SRR9274972.asm1 (Gibbons-Lab/2021_microbiome_course_data): Transport, extracellular
Organism: an organism or community that the file does not name
48 reactions and 35 genes.
The model file names no subsystems; reactions are grouped by the subsystem or pathway that their identifiers have in BiGG, VMH, KEGG or MetaCyc, so a group may be only a fragment of its pathway.

- L Arabinitol [extracellular space] <-> L Arabinitol [cytosol]. L arabinitol transport via passive diffusion, no gene assigned. MetaNetX MNXR95190.
- 4-Aminobutanoate [extracellular space] + H+ [extracellular space] -> 4-Aminobutanoate [cytosol] + H+ [cytosol]. 4 aminobutyrate reversible transport in via proton symport, encoded by k141_26_26. Rhea 28915, 28916; MetaNetX MNXR94994.
- Acetaldehyde [extracellular space] <-> Acetaldehyde [cytosol]. Acetaldehyde reversible transport, spontaneous (no gene). MetaNetX MNXR95212.
- N-Acetyl-D-mannosamine [extracellular space] + Phosphoenolpyruvate [cytosol] -> N-Acetyl-D-mannosamine 6-phosphate [cytosol] + Pyruvate [cytosol]. N-acetyl-D-mannosamine transport via PTS, encoded by k141_28_56. MetaNetX MNXR95275.
- N-Acetylneuraminate [extracellular space] + H+ [extracellular space] -> N-Acetylneuraminate [cytosol] + H+ [cytosol]. N-acetylneuraminate proton symport, encoded by k141_9_51. Rhea 28987, 28988; MetaNetX MNXR95291.
- 2-Oxoglutarate [extracellular space] + H+ [extracellular space] -> 2-Oxoglutarate [cytosol] + H+ [cytosol]. 2 oxoglutarate reversible transport via symport, encoded by k141_27_80 or k141_29_83. Rhea 29011, 29012; MetaNetX MNXR95661.
- L-Alanine [extracellular space] + H+ [extracellular space] -> L-Alanine [cytosol] + H+ [cytosol]. L alanine reversible transport via proton symport, encoded by k141_28_148. Rhea 29443, 29444; MetaNetX MNXR95704.
- L-Alanine [extracellular space] + Sodium [extracellular space] -> L-Alanine [cytosol] + Sodium [cytosol]. Alanine-Sodium symporter, encoded by k141_12_140 or k141_28_148 or k141_29_102. Rhea 29283, 29284; MetaNetX MNXR95692.
- L-Arginine [extracellular space] + H+ [extracellular space] -> L-Arginine [cytosol] + H+ [cytosol]. L arganine reversible transport via proton symport, encoded by k141_12_140 or k141_26_26. MetaNetX MNXR95953.
- L-Arginine [extracellular space] <-> L-Arginine [cytosol]. ARGtiDF, encoded by k141_12_140 or k141_29_102. Rhea 32143, 32144; MetaNetX MNXR95951.
- D-Aspartate [cytosol] <-> D-Aspartate [extracellular space]. D-aspartate transport, extracellular, no gene assigned. MetaNetX MNXR96081.
- Benzoate [extracellular space] <-> Benzoate [cytosol]. Benzoate transport (diffusion), spontaneous (no gene). Rhea 32811, 32812; MetaNetX MNXR96370.
- CO2 [extracellular space] <-> CO2 [cytosol]. CO2 transporter via diffusion, spontaneous (no gene). MetaNetX MNXR96810.
- Deoxycytidine [extracellular space] + H+ [extracellular space] -> Deoxycytidine [cytosol] + H+ [cytosol]. Deoxycytidine transport in via proton symport, no gene assigned. Rhea 29975, 29976; MetaNetX MNXR97209.
- ATP [cytosol] + Deoxyribose [extracellular space] + H2O [cytosol] -> ADP [cytosol] + Deoxyribose [cytosol] + H+ [cytosol] + Phosphate [cytosol]. Deoxyribose transport via ABC system, encoded by k141_12_39 and k141_12_41 and k141_12_42. MetaNetX MNXR97782.
- Ethanolamine [extracellular space] <-> Ethanolamine [cytosol]. Ethanolamine transport via diffusion  extracellular, no gene assigned. Rhea 32747, 32748; MetaNetX MNXR97974.
- Fe2+ [extracellular space] -> Fe2+ [cytosol]. Iron  II  transport, encoded by k141_12_9 or k141_6_3. Rhea 28486, 28487; MetaNetX MNXR99505.
- Glycolaldehyde [extracellular space] <-> Glycolaldehyde [cytosol]. Glycoaldehydye reversible transport, no gene assigned. MetaNetX MNXR100061.
- D-Glyceraldehyde [extracellular space] <-> D-Glyceraldehyde [cytosol]. Glyceraldehyde facilitated diffusion, encoded by k141_26_73. MetaNetX MNXR100311.
- Glycolate [extracellular space] <-> Glycolate [cytosol]. Glycolate transport via diffusion, no gene assigned. Rhea 29447, 29448; MetaNetX MNXR100333.
- Glycerol [cytosol] <-> Glycerol [extracellular space]. Glycerol transport via channel, encoded by k141_26_73. Rhea 29675, 29676; MetaNetX MNXR100343.
- Glycine [extracellular space] + H+ [extracellular space] -> Glycine [cytosol] + H+ [cytosol]. Glycine reversible transport via proton symport, encoded by k141_27_96 or k141_27_98 or k141_28_148. Rhea 28899, 28900; MetaNetX MNXR100368.
- Guanine [extracellular space] + H+ [extracellular space] -> Guanine [cytosol] + H+ [cytosol]. Guanine reversible transport via proton symport, encoded by k141_28_344 or k141_28_357. MetaNetX MNXR100466.
- H2O [extracellular space] <-> H2O [cytosol]. H2O transport via diffusion, encoded by k141_26_73 (can also be spontaneous). Rhea 29667, 29668; MetaNetX MNXR98641.
- H+ [extracellular space] + Hypoxanthine [extracellular space] -> H+ [cytosol] + Hypoxanthine [cytosol]. Hypoxanthine reversible transport via proton symport, encoded by k141_28_344 or k141_28_357. MetaNetX MNXR100748.
- H+ [extracellular space] + Potassium [extracellular space] -> H+ [cytosol] + Potassium [cytosol]. Potassium reversible transport  via proton symport, encoded by k141_15_23 or k141_15_24. Rhea 28490, 28491; MetaNetX MNXR100951.
- H+ [extracellular space] + L-Lysine [extracellular space] -> H+ [cytosol] + L-Lysine [cytosol]. L lysine reversible transport via proton symport, encoded by k141_26_26. Rhea 28911, 28912; MetaNetX MNXR101266.
- L-Lysine [extracellular space] <-> L-Lysine [cytosol]. LYStiDF, encoded by k141_12_140 or k141_26_26 or k141_29_102. MetaNetX MNXR101269.
- ATP [cytosol] + H2O [cytosol] + Maltotetraose [extracellular space] -> ADP [cytosol] + H+ [cytosol] + Maltotetraose [cytosol] + Phosphate [cytosol]. Maltotetraose transport via ABC system (EC 3.6.3), encoded by k141_24_41 and k141_24_42. MetaNetX MNXR101360.
- H+ [extracellular space] + Maltose [extracellular space] -> H+ [cytosol] + Maltose [cytosol]. Maltose transport in via proton symport, encoded by k141_9_51. MetaNetX MNXR101365.
- H+ [extracellular space] + D-Mannose [extracellular space] -> H+ [cytosol] + D-Mannose [cytosol]. D mannose transport in via proton symport, encoded by k141_24_16 or k141_9_51. MetaNetX MNXR101403.
- H+ [extracellular space] + Sodium [cytosol] -> H+ [cytosol] + Sodium [extracellular space]. Sodium proton antiporter  HNA is 11, encoded by k141_12_34 or k141_28_140 or k141_28_143 or k141_9_10. Rhea 29419, 29420; MetaNetX MNXR101803.
- Nicotinamide [extracellular space] <-> Nicotinamide [cytosol]. Nicotinamide acid uptake, no gene assigned. MetaNetX MNXR101918.
- Ammonium [extracellular space] <-> Ammonium [cytosol]. Ammonia reversible transport, encoded by k141_28_106 or k141_28_177. Rhea 28747, 28748; MetaNetX MNXR101950.
- NMN [extracellular space] -> NMN [cytosol]. NMN permease, no gene assigned. Rhea 28482, 28483; MetaNetX MNXR101972.
- Octadecenoate (n-C18:1) [extracellular space] <-> Octadecenoate (n-C18:1) [cytosol]. Octadecenoate  n C181  transport in via uniport, no gene assigned. Rhea 33655, 33656; MetaNetX MNXR99110.
- Phenylacetaldehyde [cytosol] <-> Phenylacetaldehyde [extracellular space]. Phenylacetaldehyde transport  extracellular, no gene assigned. MetaNetX MNXR102312.
- H+ [extracellular space] + L-Proline [extracellular space] -> H+ [cytosol] + L-Proline [cytosol]. L proline reversible transport via proton symport, encoded by k141_27_34 or k141_27_98. Rhea 28963, 28964; MetaNetX MNXR103211.
- Sodium [extracellular space] + L-Proline [extracellular space] -> Sodium [cytosol] + L-Proline [cytosol]. Na+/Proline-L symporter, encoded by k141_27_160 or k141_27_34. Rhea 28967, 28968; MetaNetX MNXR103197.
- H+ [extracellular space] + Pyruvate [extracellular space] -> H+ [cytosol] + Pyruvate [cytosol]. Pyruvate transport in via proton symport, encoded by k141_15_131. MetaNetX MNXR103385.
- H+ [extracellular space] + Spermidine [cytosol] -> H+ [cytosol] + Spermidine [extracellular space]. Spermidine transport in via proton antiport, no gene assigned. Rhea 28735, 28736; MetaNetX MNXR104497.
- H+ [extracellular space] + Sucrose [extracellular space] -> H+ [cytosol] + Sucrose [cytosol]. Sucrose transport in via proton symport, encoded by k141_9_51. MetaNetX MNXR104640.
- Uracil [extracellular space] <-> Uracil [cytosol]. Uracil transport via facilated diffusion, encoded by k141_14_8. Rhea 27318, 27319; MetaNetX MNXR105147.
- Urea [extracellular space] <-> Urea [cytosol]. Urea transport via facilitate diffusion, encoded by k141_26_73. Rhea 32799, 32800; MetaNetX MNXR105156.
- D-Xylose [extracellular space] <-> D-Xylose [cytosol]. D xylose reversible transport, encoded by k141_15_326. MetaNetX MNXR105270.
- Ornithine [extracellular space] <-> Ornithine [cytosol]. Ornithine transport via diffusion, encoded by k141_12_140 or k141_29_102. MetaNetX MNXR102223.
- Ornithine [cytosol] + Putrescine [extracellular space] <-> Ornithine [extracellular space] + Putrescine [cytosol]. Putrescine/ornithine antiporter, encoded by k141_29_15. Rhea 28827, 28828; MetaNetX MNXR103336.
- H+ [extracellular space] + Ornithine [extracellular space] -> H+ [cytosol] + Ornithine [cytosol]. Orntithine reversible transport in via proton symport, encoded by k141_26_26. MetaNetX MNXR102224.